A KEGG organism pathway
Organism: Ipomoea triloba (trilobed morning glory) (Eukaryotes > Plants > Eudicots > Morning-glory family) (part 5 of 13)
Genes are placed on KEGG's reference pathway by orthology. The organism may not use every step.

Reaction sequence 51:
1) Phosphoenolpyruvate <=> Oxaloacetate. Reaction R00345 (115996577, 116001969, 116011350, 116022709, 116025020, 116026800), as in step 1 of reaction sequence 36.
2) Oxaloacetate <=> (S)-Malate. (S)-Malate + NADP+ <=> Oxaloacetate + NADPH + H+ (R00343, EC 1.1.1.82). Catalysed by malate dehydrogenase (NADP+): 116023156.
3) (S)-Malate <=> Pyruvate + CO2. (S)-Malate + NADP+ <=> Pyruvate + CO2 + NADPH + H+ (R00216, EC 1.1.1.40). Catalysed by malate dehydrogenase (oxaloacetate-decarboxylating)(NADP+): 115996771, 116007109, 116009924, 116012226, 116021627.
4) Pyruvate <=> Phosphoenolpyruvate. Reaction R00206 (116016669), as in step 8 of reaction sequence 36.

Reaction sequence 52:
1) Glycine + Lipoylprotein <=> [Protein]-S8-aminomethyldihydrolipoyllysine + CO2 (R03425, EC 1.4.4.2). Catalysed by glycine cleavage system P protein (glycine dehydrogenase): 116007130, 116021777.
2) [Protein]-S8-aminomethyldihydrolipoyllysine + Tetrahydrofolate <=> Dihydrolipoylprotein + 5,10-Methylenetetrahydrofolate + Ammonia (R04125, EC 2.1.2.10). Catalysed by glycine cleavage system T protein (aminomethyltransferase): 116027363.
3) Dihydrolipoylprotein <=> Lipoylprotein. Dihydrolipoylprotein + NAD+ <=> Lipoylprotein + NADH + H+ (R03815, EC 1.8.1.4). Catalysed by dihydrolipoyl dehydrogenase: 116001576, 116001578, 116002050, 116002052, 116002053, 116007436, 116028016, 116033581.
4) From the substrate of step 2: Glycine + Tetrahydrofolate <=> Ammonia + 5,10-Methylenetetrahydrofolate. Reaction R01221 (116007130, 116021777, 116001576, 116001578, 116002050, 116002052, 116002053, 116007436, 116028016, 116033581, 116027363, 116026657, 116026728), as in step 10 of reaction sequence 14.

Reaction sequence 53:
1) 3-Methyl-2-oxobutanoic acid + Acetyl-CoA <=> alpha-Isopropylmalate. alpha-Isopropylmalate + CoA <=> Acetyl-CoA + 3-Methyl-2-oxobutanoic acid + H2O (R01213, EC 2.3.3.13). Catalysed by 2-isopropylmalate synthase: 115996862, 116004381.
2) alpha-Isopropylmalate => (2R,3S)-3-Isopropylmalate. alpha-Isopropylmalate <=> 2-Isopropylmaleate + H2O (R03968, EC 4.2.1.33). Catalysed by 3-isopropylmalate/(R)-2-methylmalate dehydratase large subunit: 116016774; 3-isopropylmalate/(R)-2-methylmalate dehydratase small subunit: 116002866, 116017623, 116022600. Then: (2R,3S)-3-Isopropylmalate <=> 2-Isopropylmaleate + H2O (R04001, EC 4.2.1.33). Catalysed by 3-isopropylmalate/(R)-2-methylmalate dehydratase large subunit: 116016774; 3-isopropylmalate/(R)-2-methylmalate dehydratase small subunit: 116002866, 116017623, 116022600.
3) (2R,3S)-3-Isopropylmalate <=> 4-Methyl-2-oxopentanoate. (2R,3S)-3-Isopropylmalate + NAD+ <=> (2S)-2-Isopropyl-3-oxosuccinate + NADH + H+ (R04426, EC 1.1.1.85). Catalysed by 3-isopropylmalate dehydrogenase: 116019752. Then: 4-Methyl-2-oxopentanoate + CO2 <=> (2S)-2-Isopropyl-3-oxosuccinate (R01652). Non-enzymatic.

Reaction sequence 54 (genes listed for only part of it):
1) Acetyl-CoA <=> Malonyl-CoA. ATP + Acetyl-CoA + HCO3- <=> ADP + Orthophosphate + Malonyl-CoA (R00742, EC 6.4.1.2). Catalysed by acetyl-CoA carboxylase, biotin carboxylase subunit: 115997120; acetyl-CoA carboxylase carboxyl transferase subunit alpha: 115998979, 115998980; acetyl-CoA carboxylase carboxyl transferase subunit beta: accD (36951162); acetyl-CoA carboxylase biotin carboxyl carrier protein: 116003813, 116010695, 116022027; acetyl-CoA carboxylase / biotin carboxylase 1: 116022366.
2) Malonyl-CoA <=> Malonyl-[acyl-carrier protein]. Malonyl-CoA + Acyl-carrier protein <=> CoA + Malonyl-[acyl-carrier protein] (R01626, EC 2.3.1.39). Catalysed by [acyl-carrier-protein] S-malonyltransferase: 116016863.
3) From the substrate of step 1: Acetyl-CoA <=> Acetyl-[acyl-carrier protein]. Reaction R01624. No gene is listed for this step.
4) Acetyl-[acyl-carrier protein] + Malonyl-[acyl-carrier protein] <=> Acetoacetyl-[acp]. Reaction R04355 (115995644, 115997338, 115999805, 116000088, 116007361, 116022770, 116024855, 116028523, 116032806, 116032868), as in step 1 of reaction sequence 1.
Alternative to steps 3-4: Acetyl-CoA + Malonyl-[acyl-carrier protein] <=> Acetoacetyl-[acp]. Acetyl-CoA + Malonyl-[acyl-carrier protein] <=> Acetoacetyl-[acp] + CoA + CO2 (R10707, EC 2.3.1.180). Catalysed by 3-oxoacyl-[acyl-carrier-protein] synthase III: 116012274, 116028317.

Reaction sequence 55:
1) sn-Glycerol 3-phosphate <=> 1-Acyl-sn-glycerol 3-phosphate. sn-Glycerol 3-phosphate + Acyl-CoA <=> 1-Acyl-sn-glycerol 3-phosphate + CoA (R00851, EC 2.3.1.15). Catalysed by glycerol-3-phosphate O-acyltransferase: 116002458, 116027480; glycerol-3-phosphate O-acyltransferase 3/4: 116027264; glycerol-3-phosphate acyltransferase: 115996252, 115998670, 116000080, 116011088, 116012343, 116019439, 116028352, 116030105.
2) 1-Acyl-sn-glycerol 3-phosphate <=> Phosphatidate. Phosphatidate + CoA <=> 1-Acyl-sn-glycerol 3-phosphate + Acyl-CoA (R02241, EC 2.3.1.51). Catalysed by 1-acyl-sn-glycerol-3-phosphate acyltransferase: 116013475; lysocardiolipin and lysophospholipid acyltransferase: 116022141, 116028289; lysophospholipid acyltransferase: 116002768, 116027908; lysophosphatidic acid acyltransferase / lysophosphatidylinositol acyltransferase: 116004179, 116007001, 116017584, 116025839, 116029814, 116030811; TAG lipase / steryl ester hydrolase / phospholipase A2 / LPA acyltransferase: 116006570, 116029295.
3) Phosphatidate <=> 1,2-Diacyl-sn-glycerol. Phosphatidate + H2O <=> 1,2-Diacyl-sn-glycerol + Orthophosphate (R02239, EC 3.1.3.4). Catalysed by phosphatidate phosphatase LPIN: 115996802, 116016251, 116021955, 116027255.
4) 1,2-Diacyl-sn-glycerol <=> Triacylglycerol. Triacylglycerol + CoA <=> 1,2-Diacyl-sn-glycerol + Acyl-CoA (R02251, EC 2.3.1.20). Catalysed by diacylglycerol O-acyltransferase 1: 115998169, 116020056; diacylglycerol O-acyltransferase 2, plant: 116012286, 116014215, 116014233, 116019017; diacylglycerol O-acyltransferase 3, plant: 116020855; diacylglycerol/phytol O-acyltransferase: 116007497, 116022683, 116031802.

Reaction sequence 56:
1) Octanoyl-[acp] <=> [Lipoyl-carrier protein E2]-N6-octanoyl-L-lysine. Octanoyl-[acp] + Lipoyl-carrier protein E2 <=> [Lipoyl-carrier protein E2]-N6-octanoyl-L-lysine + Acyl-carrier protein (R12427, EC 2.3.1.181). Catalysed by lipoyl(octanoyl) transferase: 116015159, 116023338.
2) [Lipoyl-carrier protein E2]-N6-octanoyl-L-lysine <=> Enzyme N6-(dihydrolipoyl)lysine. [Lipoyl-carrier protein E2]-N6-octanoyl-L-lysine + [Fe-S] cluster scaffold protein carrying a [4Fe-4S]2+ cluster + 2 S-Adenosyl-L-methionine + 2 Reduced [2Fe-2S] ferredoxin + 8 H+ <=> Enzyme N6-(dihydrolipoyl)lysine + [Fe-S] cluster scaffold protein + 2 Hydrogen sulfide + 4 Fe2+ + 2 L-Methionine + 2 5'-Deoxyadenosine + 2 Oxidized [2Fe-2S] ferredoxin (R12423, EC 2.8.1.8). Catalysed by lipoyl synthase: 115996348, 116010283, 116027847, 116033965.
3) From the substrate of step 1: Octanoyl-[acp] <=> [Glycine cleavage system H]-N6-octanoyl-L-lysine. Octanoyl-[acp] + Glycine cleavage system H <=> [Glycine cleavage system H]-N6-octanoyl-L-lysine + Acyl-carrier protein (R12428, EC 2.3.1.181). Catalysed by lipoyl(octanoyl) transferase: 116015159, 116023338; lipoyl(octanoyl) transferase 2: 116024816.
4) [Glycine cleavage system H]-N6-octanoyl-L-lysine <=> Dihydrolipoylprotein. [Glycine cleavage system H]-N6-octanoyl-L-lysine + [Fe-S] cluster scaffold protein carrying a [4Fe-4S]2+ cluster + 2 S-Adenosyl-L-methionine + 2 Reduced [2Fe-2S] ferredoxin + 8 H+ <=> Dihydrolipoylprotein + [Fe-S] cluster scaffold protein + 2 Hydrogen sulfide + 4 Fe2+ + 2 L-Methionine + 2 5'-Deoxyadenosine + 2 Oxidized [2Fe-2S] ferredoxin (R12424, EC 2.8.1.8). Catalysed by lipoyl synthase: 115996348, 116010283, 116027847, 116033965.

Reaction sequence 57:
1) D-Fructose 6-phosphate <=> D-Glucosamine 6-phosphate. L-Glutamine + D-Fructose 6-phosphate <=> L-Glutamate + D-Glucosamine 6-phosphate (R00768, EC 2.6.1.16). Catalysed by glutamine---fructose-6-phosphate transaminase (isomerizing): 115996520.
2) D-Glucosamine 6-phosphate <=> N-Acetyl-D-glucosamine 6-phosphate. Acetyl-CoA + D-Glucosamine 6-phosphate <=> CoA + N-Acetyl-D-glucosamine 6-phosphate (R02058, EC 2.3.1.4). Catalysed by glucosamine-phosphate N-acetyltransferase: 116005499, 116033225.
3) N-Acetyl-D-glucosamine 6-phosphate <=> N-Acetyl-alpha-D-glucosamine 1-phosphate (R08193, EC 5.4.2.3). Catalysed by phosphoacetylglucosamine mutase: 116030516.
4) N-Acetyl-alpha-D-glucosamine 1-phosphate <=> UDP-N-acetyl-alpha-D-glucosamine. UTP + N-Acetyl-alpha-D-glucosamine 1-phosphate <=> Diphosphate + UDP-N-acetyl-alpha-D-glucosamine (R00416, EC 2.7.7.23). Catalysed by UDP-N-acetylglucosamine/UDP-N-acetylgalactosamine diphosphorylase: 116032441.

Reaction sequence 58:
1) Chorismate <=> Prephenate (R01715, EC 5.4.99.5). Catalysed by chorismate mutase: 115999512, 116000400, 116014286, 116021883.
2) Prephenate <=> L-Arogenate. Oxaloacetate + L-Arogenate <=> L-Aspartate + Prephenate (R01731, EC 2.6.1.78). Catalysed by bifunctional aspartate aminotransferase and glutamate/aspartate-prephenate aminotransferase: 115999250, 116012860. Alternatively: L-Arogenate + 2-Oxoglutarate <=> Prephenate + L-Glutamate (R07276, EC 2.6.1.79). Catalysed by bifunctional aspartate aminotransferase and glutamate/aspartate-prephenate aminotransferase: 115999250, 116012860.
3) L-Arogenate <=> L-Phenylalanine. L-Arogenate <=> L-Phenylalanine + H2O + CO2 (R00691, EC 4.2.1.51, 4.2.1.91). Catalysed by arogenate/prephenate dehydratase: 115996756, 116003751, 116016822, 116024679, 116027381, 116030774.

Reaction sequence 59:
1) L-Ornithine <=> L-Glutamate 5-semialdehyde. L-Ornithine + 2-Oxoglutarate <=> L-Glutamate 5-semialdehyde + L-Glutamate (R00667, EC 2.6.1.13). Catalysed by ornithine--oxo-acid transaminase: 116033568.
2) L-Glutamate 5-semialdehyde <=> (S)-1-Pyrroline-5-carboxylate. L-Glutamate 5-semialdehyde <=> (S)-1-Pyrroline-5-carboxylate + H2O (R03314). Non-enzymatic.
3) (S)-1-Pyrroline-5-carboxylate <=> L-Proline. L-Proline + NAD+ <=> (S)-1-Pyrroline-5-carboxylate + NADH + H+ (R01248, EC 1.5.1.2). Catalysed by pyrroline-5-carboxylate reductase: 116012215, 116025125. Alternatively: L-Proline + NADP+ <=> (S)-1-Pyrroline-5-carboxylate + NADPH + H+ (R01251, EC 1.5.1.2). Catalysed by pyrroline-5-carboxylate reductase: 116012215, 116025125.
4) L-Proline <=> (S)-1-Pyrroline-5-carboxylate. L-Proline + Quinone <=> (S)-1-Pyrroline-5-carboxylate + Hydroquinone (R01253, EC 1.5.5.2). Catalysed by proline dehydrogenase: 116013574.

Reaction sequence 60:
1) 5-(2-Hydroxyethyl)-4-methylthiazole <=> 4-Methyl-5-(2-phosphooxyethyl)thiazole. ATP + 5-(2-Hydroxyethyl)-4-methylthiazole <=> ADP + 4-Methyl-5-(2-phosphooxyethyl)thiazole (R04448, EC 2.7.1.50). Catalysed by hydroxyethylthiazole kinase: 116017065.
2) New starting compound: 4-Amino-5-hydroxymethyl-2-methylpyrimidine <=> 4-Amino-2-methyl-5-(phosphooxymethyl)pyrimidine. ATP + 4-Amino-5-hydroxymethyl-2-methylpyrimidine <=> ADP + 4-Amino-2-methyl-5-(phosphooxymethyl)pyrimidine (R03471, EC 2.7.1.49). Catalysed by hydroxymethylpyrimidine kinase / phosphomethylpyrimidine kinase / thiamine-phosphate diphosphorylase: 116028654.
3) 4-Amino-2-methyl-5-(phosphooxymethyl)pyrimidine <=> 4-Amino-5-hydroxymethyl-2-methylpyrimidine diphosphate. Reaction R04509 (116028654), as in step 4 of reaction sequence 38.
4) 4-Amino-5-hydroxymethyl-2-methylpyrimidine diphosphate + 4-Methyl-5-(2-phosphooxyethyl)thiazole <=> Thiamin monophosphate. 4-Amino-5-hydroxymethyl-2-methylpyrimidine diphosphate + 4-Methyl-5-(2-phosphooxyethyl)thiazole <=> Diphosphate + Thiamin monophosphate (R03223, EC 2.5.1.3). Catalysed by hydroxymethylpyrimidine kinase / phosphomethylpyrimidine kinase / thiamine-phosphate diphosphorylase: 116028654.

Reaction sequence 61:
1) L-Tryptophan <=> Tryptamine. L-Tryptophan <=> Tryptamine + CO2 (R00685, EC 4.1.1.105, 4.1.1.28). Catalysed by aromatic-L-amino-acid/L-tryptophan decarboxylase: 116003616, 116010113, 116011296.
2) Tryptamine <=> Serotonin. Tryptamine + [Reduced NADPH---hemoprotein reductase] + Oxygen <=> Serotonin + [Oxidized NADPH---hemoprotein reductase] + H2O (R12659, EC 1.14.14.186). Catalysed by tryptamine 5-hydroxylase: 116025855.
3) Serotonin <=> N-Acetylserotonin. Acetyl-CoA + Serotonin <=> CoA + N-Acetylserotonin (R02911, EC 2.3.1.87). Catalysed by aralkylamine N-acetyltransferase: 116006235, 116025762.
4) N-Acetylserotonin <=> Melatonin. S-Adenosyl-L-methionine + N-Acetylserotonin <=> S-Adenosyl-L-homocysteine + Melatonin (R03130, EC 2.1.1.4). Catalysed by caffeic acid 3-O-methyltransferase / acetylserotonin O-methyltransferase / flavone 3'-O-methyltransferase: 115995564, 115997239, 116000356, 116027462, 116027469, 116027475; acetylserotonin O-methyltransferase, plant: 116004936, 116012475, 116030861, 116032809, 116033632, 116033691.

Reaction sequence 62:
1) Lycopene <=> delta-Carotene (R06963, EC 5.5.1.18). Catalysed by lycopene epsilon-cyclase: 115998223.
2) delta-Carotene <=> alpha-Carotene (R06962, EC 5.5.1.19). Catalysed by lycopene beta-cyclase: 116025119, 116029949.
3) alpha-Carotene <=> Zeinoxanthin. alpha-Carotene + 2 Reduced ferredoxin + H+ + Oxygen <=> Zeinoxanthin + 2 Oxidized ferredoxin + H2O (R07530, EC 1.14.15.24, 1.14.-.-). Catalysed by beta-carotene 3-hydroxylase: 116021238; beta-ring hydroxylase: 115997027.
4) Zeinoxanthin <=> Lutein. Zeinoxanthin + [Reduced NADPH---hemoprotein reductase] + Oxygen <=> Lutein + [Oxidized NADPH---hemoprotein reductase] + H2O (R07531, EC 1.14.14.158). Catalysed by carotenoid epsilon hydroxylase: 116006108.

Reaction sequence 63:
1) Violaxanthin <=> Antheraxanthin. Violaxanthin + Ascorbate <=> Antheraxanthin + Dehydroascorbate + H2O (R07178, EC 1.23.5.1). Catalysed by violaxanthin de-epoxidase: 115997377.
2) Antheraxanthin <=> Zeaxanthin. Antheraxanthin + Ascorbate <=> Zeaxanthin + Dehydroascorbate + H2O (R07179, EC 1.23.5.1). Catalysed by violaxanthin de-epoxidase: 115997377.
3) Zeaxanthin <=> Antheraxanthin. Zeaxanthin + 2 Reduced ferredoxin + 2 H+ + Oxygen <=> Antheraxanthin + 2 Oxidized ferredoxin + H2O (R06946, EC 1.14.15.21). Catalysed by zeaxanthin epoxidase: 116020015.
4) Antheraxanthin <=> Violaxanthin. Antheraxanthin + 2 Reduced ferredoxin + 2 H+ + Oxygen <=> Violaxanthin + 2 Oxidized ferredoxin + H2O (R06947, EC 1.14.15.21). Catalysed by zeaxanthin epoxidase: 116020015.

Reaction sequence 64:
1) Lycopene <=> gamma-Carotene (R05341, EC 5.5.1.19). Catalysed by lycopene beta-cyclase: 116025119, 116029949.
2) gamma-Carotene <=> beta-Carotene (R03824, EC 5.5.1.19). Catalysed by lycopene beta-cyclase: 116025119, 116029949.
3) beta-Carotene => beta-Cryptoxanthin. beta-Carotene + 2 Reduced ferredoxin + H+ + Oxygen <=> beta-Cryptoxanthin + 2 Oxidized ferredoxin + H2O (R07558, EC 1.14.15.24, 1.14.-.-). Catalysed by beta-carotene 3-hydroxylase: 116021238; beta-ring hydroxylase: 115997027.
4) beta-Cryptoxanthin => Zeaxanthin. beta-Cryptoxanthin + 2 Reduced ferredoxin + H+ + Oxygen <=> Zeaxanthin + 2 Oxidized ferredoxin + H2O (R07559, EC 1.14.15.24, 1.14.-.-). Catalysed by beta-carotene 3-hydroxylase: 116021238; beta-ring hydroxylase: 115997027.

Reaction sequence 65:
1) 3-Phospho-D-glycerate <=> 3-Phosphonooxypyruvate. 3-Phospho-D-glycerate + NAD+ <=> 3-Phosphonooxypyruvate + NADH + H+ (R01513, EC 1.1.1.95). Catalysed by D-3-phosphoglycerate dehydrogenase / 2-oxoglutarate reductase: 116010337, 116016803, 116022268.
2) 3-Phosphonooxypyruvate <=> O-Phospho-L-serine. O-Phospho-L-serine + 2-Oxoglutarate <=> 3-Phosphonooxypyruvate + L-Glutamate (R04173, EC 2.6.1.52). Catalysed by phosphoserine aminotransferase: 115999093, 116014460.
3) O-Phospho-L-serine <=> L-Serine. O-Phospho-L-serine + H2O <=> L-Serine + Orthophosphate (R00582, EC 3.1.3.3). Catalysed by phosphoserine phosphatase: 116006858.

Reaction sequence 66:
1) L-Glutamate <=> 4-Aminobutanoate. L-Glutamate <=> 4-Aminobutanoate + CO2 (R00261, EC 4.1.1.15). Catalysed by glutamate decarboxylase: 115998683, 116013301, 116024881.
2) 4-Aminobutanoate <=> Succinate semialdehyde. 4-Aminobutanoate + Pyruvate <=> Succinate semialdehyde + L-Alanine (R10178, EC 2.6.1.96). Catalysed by 4-aminobutyrate---pyruvate transaminase: 115995573, 116010607.
3) Succinate semialdehyde <=> Succinate. Succinate semialdehyde + NAD+ + H2O <=> Succinate + NADH + H+ (R00713, EC 1.2.1.24). Catalysed by succinate-semialdehyde dehydrogenase, mitochondrial: 116022576.

Reaction sequence 67:
1) L-Methionine <=> S-Adenosyl-L-methionine. Reaction R00177 (116002540, 116006383, 116006646, 116022734, 116029928), as in step 1 of reaction sequence 16.
2) S-Adenosyl-L-methionine <=> 1-Aminocyclopropane-1-carboxylate. S-Adenosyl-L-methionine <=> 1-Aminocyclopropane-1-carboxylate + 5'-Methylthioadenosine (R00179, EC 4.4.1.14). Catalysed by 1-aminocyclopropane-1-carboxylate synthase: 115999540, 115999979, 116012987, 116014004, 116014164, 116023713, 116027810; 1-aminocyclopropane-1-carboxylate synthase 1/2/6: 116000285, 116013217, 116027452, 116030630, 116032033.
3) 1-Aminocyclopropane-1-carboxylate <=> Ethylene. 1-Aminocyclopropane-1-carboxylate + Ascorbate + Oxygen <=> Ethylene + Cyanide ion + Dehydroascorbate + CO2 + 2 H2O (R07214, EC 1.14.17.4). Catalysed by aminocyclopropanecarboxylate oxidase: 116013809, 116018517, 116028433, 116028541, 116029376, 116030409, 116030497, 116031441.

Reaction sequence 68:
1) Dimethylallyl diphosphate + Isopentenyl diphosphate <=> Geranyl diphosphate. Dimethylallyl diphosphate + Isopentenyl diphosphate <=> Diphosphate + Geranyl diphosphate (R01658, EC 2.5.1.1). Catalysed by farnesyl diphosphate synthase: 116011272, 116022221; geranylgeranyl diphosphate synthase, type II: 116012803, 116014095, 116014102, 116021809, 116026573, 116027985; geranyl diphosphate synthase: 116032827.
2) Geranyl diphosphate + Isopentenyl diphosphate <=> trans,trans-Farnesyl diphosphate. Geranyl diphosphate + Isopentenyl diphosphate <=> Diphosphate + trans,trans-Farnesyl diphosphate (R02003, EC 2.5.1.10). Catalysed by farnesyl diphosphate synthase: 116011272, 116022221; geranylgeranyl diphosphate synthase, type II: 116012803, 116014095, 116014102, 116021809, 116026573, 116027985.
3) trans,trans-Farnesyl diphosphate + Isopentenyl diphosphate <=> Geranylgeranyl diphosphate. trans,trans-Farnesyl diphosphate + Isopentenyl diphosphate <=> Diphosphate + Geranylgeranyl diphosphate (R02061, EC 2.5.1.29). Catalysed by geranylgeranyl diphosphate synthase, type II: 116012803, 116014095, 116014102, 116021809, 116026573, 116027985.

Reaction sequence 69:
1) 1D-myo-Inositol 1,3,4-trisphosphate <=> 1D-myo-Inositol 1,3,4,6-tetrakisphosphate. ATP + 1D-myo-Inositol 1,3,4-trisphosphate <=> ADP + 1D-myo-Inositol 1,3,4,6-tetrakisphosphate (R03429, EC 2.7.1.159). Catalysed by inositol-1,3,4-trisphosphate 5/6-kinase / inositol-tetrakisphosphate 1-kinase: 115999090, 116022537, 116026626, 116027417; inositol-1,3,4-trisphosphate 5/6-kinase: 116030981.
2) 1D-myo-Inositol 1,3,4,6-tetrakisphosphate <=> 1D-myo-Inositol 1,3,4,5,6-pentakisphosphate. ATP + 1D-myo-Inositol 1,3,4,6-tetrakisphosphate <=> ADP + 1D-myo-Inositol 1,3,4,5,6-pentakisphosphate (R03478, EC 2.7.1.140). Catalysed by inositol-polyphosphate multikinase: 116006224.
3) 1D-myo-Inositol 1,3,4,5,6-pentakisphosphate <=> Phytic acid. Phytic acid + ADP <=> 1D-myo-Inositol 1,3,4,5,6-pentakisphosphate + ATP (R05202, EC 2.7.1.158). Catalysed by inositol-pentakisphosphate 2-kinase: 116023042, 116031524, 116033948.

Reaction sequence 70:
1) Naringenin <=> Dihydrokaempferol. Naringenin + 2-Oxoglutarate + Oxygen <=> Dihydrokaempferol + Succinate + CO2 (R02444, EC 1.14.11.9). Catalysed by naringenin 3-dioxygenase: 115998797, 116011765.
2) Dihydrokaempferol <=> cis-3,4-Leucopelargonidin. cis-3,4-Leucopelargonidin + NADP+ <=> Dihydrokaempferol + NADPH + H+ (R03123, EC 1.1.1.219). Catalysed by bifunctional dihydroflavonol 4-reductase/flavanone 4-reductase: 115997971, 115999112, 115999903.
3) cis-3,4-Leucopelargonidin <=> Pelargonidin. cis-3,4-Leucopelargonidin + 2-Oxoglutarate + Oxygen <=> Pelargonidin + Succinate + CO2 + 2 H2O (R04276, EC 1.14.20.4). Catalysed by anthocyanidin synthase: 116000893.

Reaction sequence 71:
1) L-Glutamate <=> L-Glutamyl 5-phosphate. ATP + L-Glutamate <=> ADP + L-Glutamyl 5-phosphate (R00239, EC 2.7.2.11). Catalysed by delta-1-pyrroline-5-carboxylate synthetase: 116013328.
2) L-Glutamyl 5-phosphate <=> L-Glutamate 5-semialdehyde. L-Glutamate 5-semialdehyde + Orthophosphate + NADP+ <=> L-Glutamyl 5-phosphate + NADPH + H+ (R03313, EC 1.2.1.41). Catalysed by delta-1-pyrroline-5-carboxylate synthetase: 116013328.
3) L-Glutamate 5-semialdehyde <=> (S)-1-Pyrroline-5-carboxylate. L-Glutamate 5-semialdehyde <=> (S)-1-Pyrroline-5-carboxylate + H2O (R03314). Non-enzymatic.
4) (S)-1-Pyrroline-5-carboxylate <=> L-Proline. Reaction R01251 (116012215, 116025125), as in step 3 of reaction sequence 59.

Reaction sequence 72:
1) Triacylglycerol <=> 1,2-Diacyl-sn-glycerol. Triacylglycerol + H2O <=> 1,2-Diacyl-sn-glycerol + Fatty acid (R02250, EC 3.1.1.3). Catalysed by TAG lipase / steryl ester hydrolase / phospholipase A2 / LPA acyltransferase: 116006570, 116029295.
2) 1,2-Diacyl-sn-glycerol <=> 1-Acylglycerol. 1,2-Diacyl-sn-glycerol + H2O <=> 1-Acylglycerol + Fatty acid (R02687, EC 3.1.1.3). Catalysed by TAG lipase / steryl ester hydrolase / phospholipase A2 / LPA acyltransferase: 116006570, 116029295.
3) 1-Acylglycerol <=> Glycerol. 1-Acylglycerol + H2O <=> Glycerol + Fatty acid (R01351, EC 3.1.1.23). Catalysed by acylglycerol lipase: 116015636, 116031513, 116032735.

Reaction sequence 73:
1) Choline <=> Betaine aldehyde. Choline + Oxygen + 2 Reduced ferredoxin + 2 H+ <=> Betaine aldehyde + 2 H2O + 2 Oxidized ferredoxin (R07409, EC 1.14.15.7). Catalysed by choline monooxygenase: 116002469.
2) Betaine aldehyde <=> Betaine. Betaine aldehyde + NAD+ + H2O <=> Betaine + NADH + 2 H+ (R02565, EC 1.2.1.8). Catalysed by betaine-aldehyde dehydrogenase: 116010370, 116010371, 116021858; aldehyde dehydrogenase family 7 member A1: 115996535, 116010431. Alternatively: Betaine aldehyde + NADP+ + H2O <=> Betaine + NADPH + 2 H+ (R02566, EC 1.2.1.8). Catalysed by betaine-aldehyde dehydrogenase: 116010370, 116010371, 116021858; aldehyde dehydrogenase family 7 member A1: 115996535, 116010431.

Reaction sequence 74:
1) Nitrate <=> Nitrite. Nitrite + NAD+ + H2O <=> Nitrate + NADH + H+ (R00794, EC 1.7.1.1, 1.7.1.2). Catalysed by nitrate reductase (NAD(P)H): 116001570. Alternatively: Nitrite + NADP+ + H2O <=> Nitrate + NADPH + H+ (R00796, EC 1.7.1.2, 1.7.1.3). Catalysed by nitrate reductase (NAD(P)H): 116001570.
2) Nitrite <=> Ammonia. Ammonia + 2 H2O + 6 Oxidized ferredoxin <=> Nitrite + 6 Reduced ferredoxin + 6 H+ (R00790, EC 1.7.7.1). Catalysed by ferredoxin-nitrite reductase: 115997356, 116029363.

Reaction sequence 75:
1) Pectin <=> Pectate. Pectin + n H2O <=> n Methanol + Pectate (R02362, EC 3.1.1.11). Catalysed by pectinesterase: 115996690, 115996871, 115996887, 115999121, 115999122, 116000241, 116001432, 116002982, 116003139, 116004142, 116004162, 116004361, 116004664, 116005101, 116005154, 116005178, 116005217, 116005332, 116006028, 116006239, 116006595, 116006723, 116007376, 116007833, 116010189, 116012145, 116012938, 116013062, 116015506, 116017444, 116017475, 116017476, 116017477, 116017515, 116017524, 116017669, 116017850, 116018919, 116019486, 116020552, 116020925, 116022477, 116023605, 116023606, 116023822, 116028276, 116029163, 116029166, 116029167, 116030794, 116030928, 116030950, 116031018, 116031419, 116033253.
2) Pectate <=> Digalacturonate. Pectate + H2O <=> Digalacturonate + Pectate (R02360, EC 3.2.1.15). Catalysed by polygalacturonase: 115997054, 115998570, 115998626, 116012300, 116012607, 116012618, 116013028, 116017447, 116026923, 116028889, 116030993, 116030994, 116030995, 116030996, 116032103.
3) Digalacturonate <=> D-Galacturonate. Digalacturonate + H2O <=> 2 D-Galacturonate (R07413, EC 3.2.1.67). Catalysed by galacturan 1,4-alpha-galacturonidase: 115995581, 115995676, 115997489, 115997878, 116000485, 116000515, 116015784, 116016537, 116017759, 116023998, 116024617, 116024618, 116024619, 116025449, 116026251, 116026272, 116026277, 116030809, 116030890, 116032023, 116032026, 116032344, 116033087, 116033143, 116033684.

Reaction sequence 76:
1) Ethanolamine <=> Ethanolamine phosphate. ATP + Ethanolamine <=> ADP + Ethanolamine phosphate (R01468, EC 2.7.1.82). Catalysed by ethanolamine kinase: 115998586, 116002963; choline/ethanolamine kinase: 116023279, 116029512.
2) Ethanolamine phosphate <=> CDP-ethanolamine. CTP + Ethanolamine phosphate <=> Diphosphate + CDP-ethanolamine (R02038, EC 2.7.7.14). Catalysed by ethanolamine-phosphate cytidylyltransferase: 115998455, 116006652, 116012721.
3) CDP-ethanolamine <=> Phosphatidylethanolamine. CDP-ethanolamine + 1,2-Diacyl-sn-glycerol <=> CMP + Phosphatidylethanolamine (R02057, EC 2.7.8.1). Catalysed by ethanolaminephosphotransferase: 116002555, 116004694.

Reaction sequence 77:
1) Carbamoyl phosphate + L-Ornithine <=> L-Citrulline. Carbamoyl phosphate + L-Ornithine <=> Orthophosphate + L-Citrulline (R01398, EC 2.1.3.3). Catalysed by ornithine carbamoyltransferase: 116021556.
2) L-Citrulline + L-Aspartate <=> N-(L-Arginino)succinate. ATP + L-Citrulline + L-Aspartate <=> AMP + Diphosphate + N-(L-Arginino)succinate (R01954, EC 6.3.4.5). Catalysed by argininosuccinate synthase: 116026848.
3) N-(L-Arginino)succinate <=> L-Arginine + Fumarate. N-(L-Arginino)succinate <=> Fumarate + L-Arginine (R01086, EC 4.3.2.1). Catalysed by argininosuccinate lyase: 116027677.

Reaction sequence 78:
1) UDP-glucose <=> UDP-glucuronate. UDP-glucose + H2O + 2 NAD+ <=> UDP-glucuronate + 2 NADH + 2 H+ (R00286, EC 1.1.1.22). Catalysed by UDPglucose 6-dehydrogenase: 115995616, 115999040, 116013290, 116018777.
2) UDP-glucuronate <=> UDP-D-xylose. UDP-glucuronate <=> UDP-D-xylose + CO2 (R01384, EC 4.1.1.35). Catalysed by UDP-glucuronate decarboxylase: 115999157, 116002391, 116004279, 116013404, 116013405, 116016727, 116019162, 116024472, 116028978; UDP-apiose/xylose synthase: 116005340, 116017728, 116025713.
3) UDP-D-xylose <=> UDP-L-arabinose. UDP-L-arabinose <=> UDP-D-xylose (R01473, EC 5.1.3.5). Catalysed by UDP-arabinose 4-epimerase: 116009781, 116027948, 116031363.

Reaction sequence 79:
1) D-Glucose 1-phosphate <=> UDP-glucose. Reaction R00289 (116000373, 116014919, 116013583), as in step 1 of reaction sequence 47.
2) UDP-glucose <=> UDP-6-sulfoquinovose. UDP-glucose + Sulfite <=> UDP-6-sulfoquinovose + H2O (R05775, EC 3.13.1.1). Catalysed by UDP-sulfoquinovose synthase: 116022813.
3) UDP-6-sulfoquinovose + 1,2-Diacyl-sn-glycerol <=> Sulfoquinovosyldiacylglycerol. UDP-6-sulfoquinovose + 1,2-Diacyl-sn-glycerol <=> Sulfoquinovosyldiacylglycerol + UDP (R06867). Catalysed by sulfoquinovosyltransferase: 115999803, 116006142, 116030183.

Reaction sequence 80:
1) UDP-glucose <=> UDP-4-dehydro-6-deoxy-D-glucose. UDP-glucose <=> UDP-4-dehydro-6-deoxy-D-glucose + H2O (R00293, EC 4.2.1.76). Catalysed by UDP-glucose 4,6-dehydratase: 115997575, 116010199, 116011462, 116022922, 116032161.
2) UDP-4-dehydro-6-deoxy-D-glucose <=> UDP-4-keto-rhamnose (R08704, EC 1.1.1.-, 5.1.3.-). Catalysed by 3,5-epimerase/4-reductase: 116027296, 116027975.
3) UDP-4-keto-rhamnose <=> UDP-L-rhamnose. UDP-4-keto-rhamnose + NADPH + H+ <=> UDP-L-rhamnose + NADP+ (R08705, EC 1.1.1.-). Catalysed by 3,5-epimerase/4-reductase: 116027296, 116027975.

Reaction sequence 81:
1) myo-Inositol <=> D-Glucuronate. myo-Inositol + Oxygen <=> D-Glucuronate + H2O (R01184, EC 1.13.99.1). Catalysed by inositol oxygenase: 115998366, 115999881, 116009286, 116014196.
2) D-Glucuronate <=> D-Glucuronate 1-phosphate. ATP + D-Glucuronate <=> ADP + D-Glucuronate 1-phosphate (R01476, EC 2.7.1.43). Catalysed by glucuronokinase: 116000382.
3) D-Glucuronate 1-phosphate <=> UDP-glucuronate. UTP + D-Glucuronate 1-phosphate <=> Diphosphate + UDP-glucuronate (R01381, EC 2.7.7.64). Catalysed by UDP-sugar pyrophosphorylase: 116014919.

Reaction sequence 82:
1) Sulfate <=> Adenylyl sulfate. ATP + Sulfate <=> Diphosphate + Adenylyl sulfate (R00529, EC 2.7.7.4). Catalysed by 3'-phosphoadenosine 5'-phosphosulfate synthase: 115996051, 116002328, 116016923.
2) Adenylyl sulfate <=> Sulfite. AMP + Sulfite + Glutathione disulfide <=> Adenylyl sulfate + 2 Glutathione (R05717, EC 1.8.4.9). Catalysed by adenylyl-sulfate reductase (glutathione): 116027425, 116029479, 116032225.
3) Sulfite <=> Hydrogen sulfide. Hydrogen sulfide + 6 Oxidized ferredoxin + 3 H2O <=> Sulfite + 6 Reduced ferredoxin + 6 H+ (R00859, EC 1.8.7.1). Catalysed by sulfite reductase (ferredoxin): 116004466, 116024918.

Reaction sequence 83:
1) L-Serine <=> O-Acetyl-L-serine. L-Serine + Acetyl-CoA <=> O-Acetyl-L-serine + CoA (R00586, EC 2.3.1.30). Catalysed by serine O-acetyltransferase: 115995772, 116000175, 116010475, 116019811.
2) O-Acetyl-L-serine + Hydrogen sulfide <=> L-Cysteine. O-Acetyl-L-serine + Hydrogen sulfide <=> L-Cysteine + Acetate (R00897, EC 2.5.1.47). Catalysed by cysteine synthase: 116001055, 116002125, 116002972, 116016396, 116022958, 116025612, 116033031; L-3-cyanoalanine synthase/ cysteine synthase: 116016603, 116030521.

Reaction sequence 84:
1) L-Arginine <=> L-Ornithine. L-Arginine + H2O <=> L-Ornithine + Urea (R00551, EC 3.5.3.1). Catalysed by arginase: 116017479, 116017480.
2) L-Ornithine <=> Putrescine. L-Ornithine <=> Putrescine + CO2 (R00670, EC 4.1.1.17). Catalysed by ornithine decarboxylase: 116005614, 116009929.

Reaction sequence 85:
1) L-Glutamate <=> gamma-L-Glutamyl-L-cysteine. ATP + L-Glutamate + L-Cysteine <=> ADP + Orthophosphate + gamma-L-Glutamyl-L-cysteine (R00894, EC 6.3.2.2). Catalysed by glutamate---cysteine ligase: 116002198, 116030749.
2) gamma-L-Glutamyl-L-cysteine <=> Glutathione. ATP + gamma-L-Glutamyl-L-cysteine + Glycine <=> ADP + Orthophosphate + Glutathione (R00497, EC 6.3.2.3). Catalysed by glutathione synthase: 116007216.

Reaction sequence 86:
1) Sphingosine <=> Sphingosine 1-phosphate. Sphingosine + ATP <=> Sphingosine 1-phosphate + ADP (R01926, EC 2.7.1.91). Catalysed by sphingosine kinase: 116028362.
2) Sphingosine 1-phosphate <=> Ethanolamine phosphate. Sphingosine 1-phosphate <=> Ethanolamine phosphate + Hexadecenal (R06516, EC 4.1.2.27). Catalysed by sphinganine-1-phosphate aldolase: 116019516.

This pathway is Metabolic pathways - Ipomoea triloba (trilobed morning glory).
KEGG pathway itr01100
